AGORA2 Cutibacterium acnes HL020PA1: Peptide metabolism
Organism: Cutibacterium acnes HL020PA1
18 reactions and 5 genes.

reaction | equation | compartment | EC | gene rule | PMID
Hydrolysis of L-alanyl-L-aspartate | L-alanyl-L-aspartate + H2O <=> L-alanine + L-aspartate | cytosol | 3.4.11.23 | (HMPREF9563_RS06135 or HMPREF9563_RS01580) or HMPREF9563_RS01725 or (HMPREF9563_RS07060 or HMPREF9563_RS07065) or (HMPREF9563_RS07060 or HMPREF9563_RS07065) | -
Hydrolysis of L-alanyl-L-glutamine | L-alanyl-L-glutamine + H2O <=> L-alanine + L-glutamine | cytosol | 3.4.11.23 | (HMPREF9563_RS06135 or HMPREF9563_RS01580) or HMPREF9563_RS01725 or (HMPREF9563_RS07060 or HMPREF9563_RS07065) or (HMPREF9563_RS07065 or HMPREF9563_RS07060) | -
Hydrolysis of L-alanyl-L-glutamate | L-alanyl-L-glutamate + H2O <=> L-alanine + L-glutamate | cytosol | 3.4.11.23 | (HMPREF9563_RS01580 or HMPREF9563_RS06135) or HMPREF9563_RS01725 or (HMPREF9563_RS07065 or HMPREF9563_RS07060) or (HMPREF9563_RS07060 or HMPREF9563_RS07065) | -
Hydrolysis of L-alanylglycine | L-alanylglycine + H2O <=> L-alanine + Glycine | cytosol | 3.4.11.23 | (HMPREF9563_RS06135 or HMPREF9563_RS01580) or HMPREF9563_RS01725 or (HMPREF9563_RS07065 or HMPREF9563_RS07060) or (HMPREF9563_RS07060 or HMPREF9563_RS07065) | -
Hydrolysis of L-alanyl-L-histidine | L-alanyl-L-histidine + H2O <=> L-alanine + L-histidine | cytosol | 3.4.11.23 | (HMPREF9563_RS01580 or HMPREF9563_RS06135) or HMPREF9563_RS01725 or (HMPREF9563_RS07060 or HMPREF9563_RS07065) or (HMPREF9563_RS07060 or HMPREF9563_RS07065) | -
Hydrolysis of L-alanyl-L-leucine | L-alanyl-L-leucine + H2O <=> L-alanine + L-leucine | cytosol | 3.4.11.23 | (HMPREF9563_RS06135 or HMPREF9563_RS01580) or HMPREF9563_RS01725 or (HMPREF9563_RS07060 or HMPREF9563_RS07065) or (HMPREF9563_RS07060 or HMPREF9563_RS07065) | -
Hydrolysis of L-alanyl-L-threonine | L-alanyl-L-threonine + H2O <=> L-alanine + L-threonine | cytosol | 3.4.11.23 | (HMPREF9563_RS01580 or HMPREF9563_RS06135) or HMPREF9563_RS01725 or (HMPREF9563_RS07065 or HMPREF9563_RS07060) or (HMPREF9563_RS07060 or HMPREF9563_RS07065) | -
Hydrolysis of L-methionyl-L-alanine | H2O + L-methionyl-L-alanine <=> L-alanine + L-methionine | cytosol | 3.4.11.23 | (HMPREF9563_RS06135 or HMPREF9563_RS01580) or HMPREF9563_RS01725 or (HMPREF9563_RS07065 or HMPREF9563_RS07060) or (HMPREF9563_RS07065 or HMPREF9563_RS07060) | -
Hydrolysis of Glycyl-L-methionine | Glycyl-L-methionine + H2O <=> Glycine + L-methionine | cytosol | 3.4.11.23 | (HMPREF9563_RS06135 or HMPREF9563_RS01580) or HMPREF9563_RS01725 or (HMPREF9563_RS07060 or HMPREF9563_RS07065) or (HMPREF9563_RS07065 or HMPREF9563_RS07060) | -
Hydrolysis of Glycyl-L-asparagine | Glycyl-L-asparagine + H2O <=> L-asparagine + Glycine | cytosol | 3.4.11.23 | (HMPREF9563_RS06135 or HMPREF9563_RS01580) or HMPREF9563_RS01725 or (HMPREF9563_RS07065 or HMPREF9563_RS07060) or (HMPREF9563_RS07060 or HMPREF9563_RS07065) | -
Hydrolysis of Glycyl-L-aspartate | Glycyl-L-aspartate + H2O <=> L-aspartate + Glycine | cytosol | 3.4.11.23 | (HMPREF9563_RS06135 or HMPREF9563_RS01580) or HMPREF9563_RS01725 or (HMPREF9563_RS07065 or HMPREF9563_RS07060) or (HMPREF9563_RS07060 or HMPREF9563_RS07065) | -
Hydrolysis of Glycyl-L-glutamine | Glycyl-L-glutamine + H2O <=> L-glutamine + Glycine | cytosol | 3.4.11.23 | (HMPREF9563_RS06135 or HMPREF9563_RS01580) or HMPREF9563_RS01725 or (HMPREF9563_RS07065 or HMPREF9563_RS07060) or (HMPREF9563_RS07060 or HMPREF9563_RS07065) | -
Hydrolysis of Glycyl-L-glutamate | Glycyl-L-glutamate + H2O <=> L-glutamate + Glycine | cytosol | 3.4.11.23 | (HMPREF9563_RS01580 or HMPREF9563_RS06135) or HMPREF9563_RS01725 or (HMPREF9563_RS07065 or HMPREF9563_RS07060) or (HMPREF9563_RS07060 or HMPREF9563_RS07065) | -
Hydrolysis of Glycylleucine | Glycylleucine + H2O <=> Glycine + L-leucine | cytosol | 3.4.11.2 | (HMPREF9563_RS06135 or HMPREF9563_RS01580) or HMPREF9563_RS01725 or (HMPREF9563_RS07065 or HMPREF9563_RS07060) or (HMPREF9563_RS07060 or HMPREF9563_RS07065) | -
Hydrolysis of Glycylphenylalanine | Glycylphenylalanine + H2O <=> Glycine + L-phenylalanine | cytosol | 3.4.11.2 | (HMPREF9563_RS06135 or HMPREF9563_RS01580) or HMPREF9563_RS01725 or (HMPREF9563_RS07060 or HMPREF9563_RS07065) or (HMPREF9563_RS07065 or HMPREF9563_RS07060) | -
Hydrolysis of Prolylglycine | Glycylproline + H2O <=> Glycine + L-proline | cytosol | 3.4.13.18 | (HMPREF9563_RS06135 or HMPREF9563_RS01580) or HMPREF9563_RS01725 or (HMPREF9563_RS07060 or HMPREF9563_RS07065) or (HMPREF9563_RS07060 or HMPREF9563_RS07065) | -
Hydrolysis of Glycyl-L-tyrosine | Glycyl-L-tyrosine + H2O <=> Glycine + L-tyrosine | cytosol | 3.4.11.23 | (HMPREF9563_RS01580 or HMPREF9563_RS06135) or HMPREF9563_RS01725 or (HMPREF9563_RS07065 or HMPREF9563_RS07060) or (HMPREF9563_RS07060 or HMPREF9563_RS07065) | -
Gly-Cys aminopeptidase | Gly-Cys + H2O => L-cysteine + Glycine | cytosol | - | (HMPREF9563_RS06135 or HMPREF9563_RS01580) or HMPREF9563_RS01725 or (HMPREF9563_RS07065 or HMPREF9563_RS07060) or (HMPREF9563_RS07065 or HMPREF9563_RS07060) | -